L-valine biosynthesis in an organism or community that the file does not name
Subsystem of SRR22360833_bin.19 (ParkinsonLab/Chicken_microbiome), a genome-scale metabolic model of an organism or community that the file does not name. It holds 3 reactions and 1 gene.

1. L-Leucine:2-oxoglutarate aminotransferase, EC 2.6.1.42
   2-Oxoglutarate + L-Leucine ⇌ L-Glutamate + 4MOP  (cytosol)
   Genes: k141_95553_2887_1844
   KEGG R01090; MetaNetX MNXR96229

2. L-Valine:2-oxoglutarate aminotransferase, EC 2.6.1.42
   2-Oxoglutarate + L-Valine ⇌ L-Glutamate + 3-Methyl-2-oxobutanoate  (cytosol)
   Genes: k141_95553_2887_1844
   KEGG R01214; MetaNetX MNXR96230

3. L-Isoleucine:2-oxoglutarate aminotransferase, EC 2.6.1.42
   2-Oxoglutarate + L-Isoleucine ⇌ L-Glutamate + 3MOP  (cytosol)
   Genes: k141_95553_2887_1844
   KEGG R02199; MetaNetX MNXR96228